Glutathione metabolism - Escherichia coli O45:K1:H7 S88 (ExPEC)
KEGG pathway ecz00480
Organism: Escherichia coli O45:K1:H7 S88 (ExPEC) (Prokaryotes > Bacteria > Enterobacteria > Escherichia)
Derived from the reference map by orthology, which does not show that the pathway is active here.
Class: Metabolism > Metabolism of other amino acids

Glutathione biosynthesis, glutamate => glutathione (module M00118, complete in this genome)
(1) L-Glutamate => gamma-L-Glutamyl-L-cysteine. ATP + L-Glutamate + L-Cysteine <=> ADP + Orthophosphate + gamma-L-Glutamyl-L-cysteine (R00894, EC 6.3.2.2). Catalysed by glutamate---cysteine ligase: gshA (ECS88_2955); glutamate---cysteine ligase / carboxylate-amine ligase: ybdK (ECS88_0618).
(2) gamma-L-Glutamyl-L-cysteine => Glutathione. ATP + gamma-L-Glutamyl-L-cysteine + Glycine <=> ADP + Orthophosphate + Glutathione (R00497, EC 6.3.2.3). Catalysed by glutathione synthase: gshB (ECS88_3229).

Further reactions
  5-Oxoproline => L-Glutamate. ATP + 5-Oxoproline + 2 H2O <=> ADP + Orthophosphate + L-Glutamate (R00251, EC 3.5.2.9). Catalysed by 5-oxoprolinase (ATP-hydrolysing) subunit A: ybgL (ECS88_0741); 5-oxoprolinase (ATP-hydrolysing) subunit B: ybgJ (ECS88_0739); 5-oxoprolinase (ATP-hydrolysing) subunit C: ybgK (ECS88_0740).
  NADPH + Glutathione disulfide => NADP+ + Glutathione. 2 Glutathione + NADP+ <=> Glutathione disulfide + NADPH + H+ (R00115, EC 1.8.1.7). Catalysed by glutathione reductase (NADPH): gor (ECS88_3905).
  Glutathione => Glutathione disulfide. Hydrogen peroxide + 2 Glutathione <=> Glutathione disulfide + 2 H2O (R00274, EC 1.11.1.9). Catalysed by glutathione peroxidase: btuE (ECS88_1761).
  Glutathione => Cys-Gly + L-Glutamate. Glutathione + H2O <=> Cys-Gly + L-Glutamate (R00494, EC 3.4.19.13). Catalysed by gamma-glutamyltranspeptidase / glutathione hydrolase: ggt (ECS88_3844).
  Cys-Gly => Glycine + L-Cysteine. Cys-Gly + H2O <=> L-Cysteine + Glycine (R00899, EC 3.4.11.1, 3.4.11.2, 3.4.11.23, 3.4.13.-). Catalysed by leucyl aminopeptidase: pepA (ECS88_4847); aminopeptidase N: pepN (ECS88_0960); dipeptidase D: pepD (ECS88_0272); PepB aminopeptidase: pepB (ECS88_2699).
  Glutathione + L-Amino acid => (5-L-Glutamyl)-L-amino acid + Cys-Gly. Glutathione + L-Amino acid <=> Cys-Gly + (5-L-Glutamyl)-L-amino acid (R01262, EC 2.3.2.2). Catalysed by gamma-glutamyltranspeptidase / glutathione hydrolase: ggt.
  Spermidine + Glutathione => Glutathionylspermidine. ATP + Glutathione + Spermidine <=> ADP + Orthophosphate + Glutathionylspermidine (R01917, EC 6.3.1.8). Catalysed by glutathionylspermidine amidase/synthetase: gss (ECS88_3370).
  Glutathionylspermidine => Spermidine + Glutathione. Glutathionylspermidine + H2O <=> Glutathione + Spermidine (R01918, EC 3.5.1.78). Catalysed by glutathionylspermidine amidase/synthetase: gss.
  RX + Glutathione => R-S-Glutathione. RX + Glutathione <=> Halide + R-S-Glutathione (R03522, EC 2.5.1.18). Catalysed by glutathione S-transferase: yliJ (ECS88_0855), gst (ECS88_1683), yfcF (ECS88_2448).
  R-S-Glutathione => R-S-Cysteinylglycine + L-Glutamate. R-S-Glutathione + H2O <=> R-S-Cysteinylglycine + L-Glutamate (R03916, EC 2.3.2.2). Catalysed by gamma-glutamyltranspeptidase / glutathione hydrolase: ggt.
  R-S-Cysteinylglycine => S-Substituted L-cysteine + Glycine. R-S-Cysteinylglycine + H2O <=> S-Substituted L-cysteine + Glycine (R04951, EC 3.4.11.1, 3.4.11.2, 3.4.11.23, 3.4.13.-). Catalysed by leucyl aminopeptidase: pepA; aminopeptidase N: pepN; dipeptidase D: pepD; PepB aminopeptidase: pepB.
  Glutathione <=> Cys-Gly + 5-Oxoproline (R11861, EC 4.3.2.7). Catalysed by glutathione-specific gamma-glutamylcyclotransferase: chaC (ECS88_1287).
  NADP+ => NADPH. Isocitrate + NADP+ <=> 2-Oxoglutarate + CO2 + NADPH + H+ (R00267, EC 1.1.1.42). Catalysed by isocitrate dehydrogenase: icd (ECS88_1151).
  NADP+ => NADPH. 6-Phospho-D-gluconate + NADP+ <=> D-Ribulose 5-phosphate + CO2 + NADPH + H+ (R01528, EC 1.1.1.44). Catalysed by 6-phosphogluconate dehydrogenase: gnd (ECS88_2128).
  NADP+ => NADPH. beta-D-Glucose 6-phosphate + NADP+ <=> D-Glucono-1,5-lactone 6-phosphate + NADPH + H+ (R02736, EC 1.1.1.363, 1.1.1.49). Catalysed by glucose-6-phosphate 1-dehydrogenase: zwf (ECS88_1909).
  L-Ornithine => Putrescine. L-Ornithine <=> Putrescine + CO2 (R00670, EC 4.1.1.17). Catalysed by ornithine decarboxylase: speF (ECS88_0727), speC (ECS88_3248).
  Putrescine => Spermidine. S-Adenosylmethioninamine + Putrescine <=> 5'-Methylthioadenosine + Spermidine (R01920, EC 2.5.1.16). Catalysed by spermidine synthase: speE (ECS88_0130).
  Cadaverine => Aminopropylcadaverine. S-Adenosylmethioninamine + Cadaverine <=> 5'-Methylthioadenosine + Aminopropylcadaverine (R08359, EC 2.5.1.16). Catalysed by spermidine synthase: speE.

Compounds on the reference map, across all species
NADPH; NADP+; Acetyl-CoA; L-Glutamate; Glycine; Glutathione; Ascorbate; L-Ornithine; L-Cysteine; Glutathione disulfide; Putrescine; L-Amino acid; Spermidine; gamma-L-Glutamyl-L-cysteine; Spermine; RX; Cys-Gly; Cadaverine; 5-Oxoproline; Trypanothione; R-S-Glutathione; Trypanothione disulfide; Bis-gamma-glutamylcystine; (5-L-Glutamyl)-L-amino acid; Dehydroascorbate; S-Substituted L-cysteine; S-Substituted N-acetyl-L-cysteine; R-S-Cysteinylglycine; Glutathionylspermidine; Glutathionylspermine; Bis(glutathionyl)spermine; Bis(glutathionyl)spermine disulfide; Aminopropylcadaverine; Glutathionylaminopropylcadaverine; Homotrypanothione; Homotrypanothione disulfide; Tryparedoxin; Tryparedoxin disulfide

Modules complete in this genome
  Glutathione biosynthesis, glutamate => glutathione (M00118)

Related pathways
  Arginine biosynthesis; Alanine, aspartate and glutamate metabolism; Cysteine and methionine metabolism; Taurine and hypotaurine metabolism; Cyanoamino acid metabolism
